One subsystem of Astrocyte with PAP GSMM (SchroederLabWSU/ecMMU1868-TPS), a genome-scale metabolic model of Mus musculus: 21 reactions and 10 genes.

1. Nadh biliverdin reductase, EC 1.3.1.24
   Biliverdin + H+ + NADH + 1.35457 prot_A0A0U1RPU7 => Bilirubin + NAD+  (cytoplasm)
   Genes: Blvrb
   Rhea 15797, 15798; KEGG R02391; MetaNetX MNXR96260

2. Nadh biliverdin reductase, EC 1.3.1.24
   Biliverdin + H+ + NADH + 0.373029 prot_A2ASB7 => Bilirubin + NAD+  (cytoplasm)
   Genes: Blvra
   Rhea 15797, 15798; KEGG R02391; MetaNetX MNXR96260

3. Fe3+ Reduction (Ascorbate)
   L-Ascorbate [extracellular] + 2 Iron (Fe3+) [extracellular] + 36.7847 prot_B2RVP1 [cytoplasm] => Dehydroascorbide [extracellular] + 2 Iron (Fe2+) [extracellular] + H+ [extracellular]
   Genes: Cybrd1

4. 5 Aminolevulinate mitochondrial transport
   5-Amino-4-Oxopentanoate [cytoplasm] => 5-Amino-4-Oxopentanoate [mitochondrion]
   MetaNetX MNXR95062

5. 5 Aminolevulinate mitochondrial transport (reversible)
   5-Amino-4-Oxopentanoate [mitochondrion] => 5-Amino-4-Oxopentanoate [cytoplasm]
   MetaNetX MNXR95062

6. Porphobilinogen synthase, EC 4.2.1.24
   2 5-Amino-4-Oxopentanoate + 0.378175 prot_O89061 => 2 H2O + H+ + Porphobilinogen  (cytoplasm)
   Genes: Alad
   Rhea 24064, 24065; KEGG R00036; MetaNetX MNXR103095

7. Hydroxymethylbilane synthase, EC 2.5.1.61, 4.3.1.8
   H2O + 4 Porphobilinogen + 57.2763 prot_A0A1L1SU93 => Hydroxymethylbilane + 4 Ammonium  (cytoplasm)
   Genes: Hmbs
   Rhea 13185, 13186; KEGG R00084; MetaNetX MNXR100658

8. HMR 4771 (reversible)
   Hydroxymethylbilane + 0.915963 prot_standard => Uroporphyrinogeni + H2O  (cytoplasm)

9. HMR 4771
   Uroporphyrinogeni + H2O + 0.915963 prot_standard => Hydroxymethylbilane  (cytoplasm)

10. Uroporphyrinogen-III synthase, EC 4.2.1.75
   Hydroxymethylbilane + 39.0313 prot_A0A1B0GR97 => H2O + Uroporphyrinogen Iii  (cytoplasm)
   Genes: Uros
   Rhea 18965, 18966; KEGG R03165; MetaNetX MNXR105139

11. RE3637C
   0.915963 prot_standard + Uroporphyrinogen Iii => Uroporphyrin I  (cytoplasm)

12. Uroporphyrinogen decarboxylase (uroporphyrinogen III), EC 4.1.1.37
   4 H+ + 1167.03 prot_A0A0A0MQG7 + Uroporphyrinogen Iii => 4 CO2 + Coproporphyrinogen Iii  (cytoplasm)
   Genes: Urod
   Rhea 19865, 19866; KEGG R03197; MetaNetX MNXR105140

13. Coproporphyrinogen oxidase (O2 required), EC 1.3.3.3
   Coproporphyrinogen Iii + 2 H+ + Oxygen + 812.337 prot_P36552 => 2 CO2 + 2 H2O + Protoporphyrinogen Ix  (cytoplasm)
   Genes: Cpox
   Rhea 18257, 18258; KEGG R03220; MetaNetX MNXR96880

14. Protoporphyrinogen IX mitochondrial transport
   Protoporphyrinogen Ix [cytoplasm] => Protoporphyrinogen Ix [mitochondrion]
   MetaNetX MNXR103127

15. Protoporphyrinogen IX mitochondrial transport (reversible)
   Protoporphyrinogen Ix [mitochondrion] => Protoporphyrinogen Ix [cytoplasm]
   MetaNetX MNXR103127

16. Protoporphyrinogen oxidase (aerobic), EC 1.3.3.4
   1.5 Oxygen + Protoporphyrinogen Ix + 0.915963 prot_standard => 3 H2O + Protoporphyrin  (cytoplasm)
   MetaNetX MNXR103128

17. Ferrochelatase, EC 4.99.1.1
   Iron (Fe2+) + Protoporphyrin + 0.915963 prot_standard => 2 H+ + Protoheme  (cytoplasm)
   Rhea 22584, 22585; KEGG R00310; MetaNetX MNXR99471

18. Protoporphyrinogen oxidase (aerobic)
   3 Oxygen + Protoporphyrinogen Ix + 43.8181 prot_O55241 => 3 Hydrogen Peroxide + Protoporphyrin  (cytoplasm)
   Genes: Ppox

19. Protoporphyrinogen oxidase  mitochondrial, EC 1.3.3.4
   3 Oxygen [mitochondrion] + 2 Protoporphyrinogen Ix [mitochondrion] + 43.8181 prot_O55241 [cytoplasm] => 6 H2O [mitochondrion] + 2 Protoporphyrin [mitochondrion]
   Genes: Ppox
   MetaNetX MNXR103128

20. Ferrochelatase  mitochondrial, EC 4.99.1.1
   Iron (Fe2+) [mitochondrion] + Protoporphyrin [mitochondrion] + 107.768 prot_A0A494B9Y8 [cytoplasm] => 2 H+ [mitochondrion] + Protoheme [mitochondrion]
   Genes: Fech
   Rhea 22584, 22585; KEGG R00310; MetaNetX MNXR99471

21. Uroporphyrinogen Decarboxylase
   Uroporphyrinogeni + 4 H+ + 0.391234 prot_A0A0A0MQG7 => 4 CO2 + Coproporphyrinogen I  (cytoplasm)
   Genes: Urod

Genes: Blvrb, Blvra, Cpox, Fech, Cybrd1, Hmbs, Urod, Alad, Ppox, Uros

Subsystem: Heme synthesis